One subsystem of GramPositive.modeltemplate (Tjmoutinho/Lactobacillus), a genome-scale metabolic model of Lactiplantibacillus plantarum WCFS1: 6 reactions and 5 genes.
The model file names no subsystems; reactions are grouped by the subsystem or pathway that their identifiers have in BiGG, VMH, KEGG or MetaCyc, so a group may be only a fragment of its pathway.

- L-Glutamine + D-fructose-6-phosphate ⇌ L-Glutamate + D-Glucosamine phosphate in the cytosol. L-glutamine:D-fructose-6-phosphate isomerase (deaminating) (EC 2.6.1.16), encoded by fig|220668.9.peg.697.
- H2O + NADP + 4-Oxobutanoate → NADPH + Succinate + 2 H+ in the cytosol. Succinate-semialdehyde:NADP+ oxidoreductase (EC 1.2.1.16, 1.2.1.79), encoded by 220668_._9_._peg_._2582.
- H2O + N-Acetyl-L-aspartate ⇌ Acetate + L-Aspartate in the cytosol. N-Acetyl-L-aspartate amidohydrolase (EC 3.5.1.15), encoded by 220668_._9_._peg_._2194.
- ATP + L-Aspartate + Citrulline ⇌ PPi + AMP + 2 H+ + L-Argininosuccinate in the cytosol. L-Citrulline:L-aspartate ligase (AMP-forming) (EC 6.3.4.5), encoded by 220668_._9_._peg_._655.
- L-Argininosuccinate ⇌ L-Arginine + Fumarate in the cytosol. 2-(Nomega-L-arginino)succinate arginine-lyase (fumarate-forming) (EC 4.3.2.1), encoded by 220668_._9_._peg_._656.
- H2O + NAD + 4-Oxobutanoate → NADH + Succinate + 2 H+ in the cytosol. Succinate-semialdehyde:NAD+ oxidoreductase (EC 1.2.1.16, 1.2.1.24), encoded by 220668_._9_._peg_._2582.

Subsystem: Alanine, aspartate and glutamate metabolism